Cardiolipin Biosynthesis CL(14:0/16:0/22:0/a-25:0) (SMP0274324)

Organism: Mus musculus
Category: Metabolite Pathway / Metabolic

Description
Cardiolipin (CL) is an important component of the inner mitochondrial membrane where it constitutes about 20% of the total lipid composition. It is essential for the optimal function of numerous enzymes that are involved in mitochondrial energy metabolism (Wikipedia). Cardiolipin biosynthesis occurs mainly in the mitochondria, but there also exists an alternative synthesis route for CDP-diacylglycerol that takes place in the endoplasmic reticulum. This second route may supplement this pathway. All membrane-localized enzymes are coloured dark green in the image. First, dihydroxyacetone phosphate (or glycerone phosphate) from glycolysis is used by the cytosolic enzyme glycerol-3-phosphate dehydrogenase [NAD(+)] to synthesize sn-glycerol 3-phosphate. Second, the mitochondrial outer membrane enzyme glycerol-3-phosphate acyltransferase esterifies an acyl-group to the sn-1 position of sn-glycerol 3-phosphate to form 1-acyl-sn-glycerol 3-phosphate (lysophosphatidic acid or LPA). Third, the enzyme 1-acyl-sn-glycerol-3-phosphate acyltransferase converts LPA into phosphatidic acid (PA or 1,2-diacyl-sn-glycerol 3-phosphate) by esterifying an acyl-group to the sn-2 position of the glycerol backbone. PA is then transferred to the inner mitochondrial membrane to continue cardiolipin synthesis. Fourth, magnesium-dependent phosphatidate cytidylyltransferase catalyzes the conversion of PA into CDP-diacylglycerol. Fifth, CDP-diacylglycerol--glycerol-3-phosphate 3-phosphatidyltransferase synthesizes phosphatidylglycerophosphate (PGP). Sixth, phosphatidylglycerophosphatase and protein-tyrosine phosphatase dephosphorylates PGP to form phosphatidylglycerol (PG). Last, cardiolipin synthase catalyzes the synthesis of cardiolipin by transferring a phosphatidyl group from a second CDP-diacylglycerol to PG. It requires a divalent metal cation cofactor.

References
PMID 3027100, PMID 3755721, PMID 3015943, PMID 1721057, PMID 16682971, PMID 16141072